Cardiolipin Biosynthesis CL(16:1(9Z)/22:5(4Z,7Z,10Z,13Z,16Z)/22:5(4Z,7Z,10Z,13Z,16Z)/20:4(5Z,8Z,11Z,14Z)) (SMP0078032, PW079048)

Organism: Bos taurus
Category: Metabolite Pathway / Metabolic
Propagated by homology from SMP0027834

Steps:
1. NADH + Dihydroxyacetone phosphate + Hydrogen Ion => NAD + Glycerol 3-phosphate; catalysed by Glycerol-3-phosphate dehydrogenase [NAD(+)], cytoplasmic (GPD1)
2. Palmitoleyl-CoA + Glycerol 3-phosphate => Coenzyme A + LPA(16:1(9Z)/0:0); catalysed by Dihydroxyacetone phosphate acyltransferase (GNPAT)
3. Osbondoyl-CoA + LPA(16:1(9Z)/0:0) => PA(16:1(9Z)/22:5(4Z,7Z,10Z,13Z,16Z)) + Coenzyme A; catalysed by 1-acyl-sn-glycerol-3-phosphate acyltransferase delta (AGPAT4)
4. Transport: PA(16:1(9Z)/22:5(4Z,7Z,10Z,13Z,16Z)) [Mitochondrial Outer Membrane] => PA(16:1(9Z)/22:5(4Z,7Z,10Z,13Z,16Z)) [Mitochondrial Inner Membrane]
5. PA(16:1(9Z)/22:5(4Z,7Z,10Z,13Z,16Z)) + Cytidine triphosphate => Pyrophosphate + CDP-DG(16:1(9Z)/22:5(4Z,7Z,10Z,13Z,16Z)); catalysed by Phosphatidate cytidylyltransferase 2 (CDS2); EC 2.7.7.41
6. Glycerol 3-phosphate + CDP-DG(16:1(9Z)/22:5(4Z,7Z,10Z,13Z,16Z)) => Cytidine monophosphate + PGP(16:1(9Z)/22:5(4Z,7Z,10Z,13Z,16Z)); catalysed by CDP-diacylglycerol--glycerol-3-phosphate 3-phosphatidyltransferase, mitochondrial (PGS1); EC 2.7.8.5
7. PGP(16:1(9Z)/22:5(4Z,7Z,10Z,13Z,16Z)) + Water => PG(16:1(9Z)/22:5(4Z,7Z,10Z,13Z,16Z)) + Phosphate; catalysed by Protein tyrosine phosphatase, mitochondrial 1 (PTPMT1)
8. CDP-DG(22:5(4Z,7Z,10Z,13Z,16Z)/20:4(5Z,8Z,11Z,14Z)) + PG(16:1(9Z)/22:5(4Z,7Z,10Z,13Z,16Z)) => Cytidine monophosphate + CL(16:1(9Z)/22:5(4Z,7Z,10Z,13Z,16Z)/22:5(4Z,7Z,10Z,13Z,16Z)/20:4(5Z,8Z,11Z,14Z)); catalysed by CRLS1 protein (CRLS1)

Linked pathways:
Glycolysis via Dihydroxyacetone phosphate

Proteins:
Glycerol-3-phosphate dehydrogenase [NAD(+)], cytoplasmic (GPD1, Q5EA88); Phosphatidate cytidylyltransferase 2 (CDS2, A0JNC1); Dihydroxyacetone phosphate acyltransferase (GNPAT, A4IF87); CDP-diacylglycerol--glycerol-3-phosphate 3-phosphatidyltransferase, mitochondrial (PGS1, Q2KJ28); CRLS1 protein (CRLS1, A5PJS7); Protein tyrosine phosphatase, mitochondrial 1 (PTPMT1, Q2NKZ7); 1-acyl-sn-glycerol-3-phosphate acyltransferase delta (AGPAT4, Q5E9R2)

Metabolites:
CDP-DG(16:1(9Z)/22:5(4Z,7Z,10Z,13Z,16Z)); CDP-DG(22:5(4Z,7Z,10Z,13Z,16Z)/20:4(5Z,8Z,11Z,14Z)); CL(16:1(9Z)/22:5(4Z,7Z,10Z,13Z,16Z)/22:5(4Z,7Z,10Z,13Z,16Z)/20:4(5Z,8Z,11Z,14Z)); Coenzyme A; Cytidine monophosphate; Cytidine triphosphate; Dihydroxyacetone phosphate; Glycerol 3-phosphate; Hydrogen Ion; LPA(16:1(9Z)/0:0); NAD; NADH; Osbondoyl-CoA; PA(16:1(9Z)/22:5(4Z,7Z,10Z,13Z,16Z)); PG(16:1(9Z)/22:5(4Z,7Z,10Z,13Z,16Z)); PGP(16:1(9Z)/22:5(4Z,7Z,10Z,13Z,16Z)); Palmitoleyl-CoA; Phosphate; Pyrophosphate; Water

Summary:
Cardiolipin (CL) is an important component of the inner mitochondrial membrane where it constitutes about 20% of the total lipid composition. It is essential for the optimal function of numerous enzymes that are involved in mitochondrial energy metabolism. (Wikipedia) Cardiolipin biosynthesis occurs mainly in the mitochondria, but there also exists an alternative synthesis route for CDP-diacylglycerol that takes place in the endoplasmic reticulum. This second route may supplement this pathway. All membrane-localized enzymes are coloured dark green in the image. First, dihydroxyacetone phosphate (or glycerone phosphate) from glycolysis is used by the cytosolic enzyme glycerol-3-phosphate dehydrogenase [NAD(+)] to synthesize sn-glycerol 3-phosphate. Second, the mitochondrial outer membrane enzyme glycerol-3-phosphate acyltransferase esterifies an acyl-group to the sn-1 position of sn-glycerol 3-phosphate to form 1-acyl-sn-glycerol 3-phosphate (lysophosphatidic acid or LPA). Third, the enzyme 1-acyl-sn-glycerol-3-phosphate acyltransferase converts LPA into phosphatidic acid (PA or 1,2-diacyl-sn-glycerol 3-phosphate) by esterifying an acyl-group to the sn-2 position of the glycerol backbone. PA is then transferred to the inner mitochondrial membrane to continue cardiolipin synthesis. Fourth, magnesium-dependent phosphatidate cytidylyltransferase catalyzes the conversion of PA into CDP-diacylglycerol. Fifth, CDP-diacylglycerol--glycerol-3-phosphate 3-phosphatidyltransferase synthesizes phosphatidylglycerophosphate (PGP). Sixth, phosphatidylglycerophosphatase and protein-tyrosine phosphatase dephosphorylates PGP to form phosphatidylglycerol (PG). Last, cardiolipin synthase catalyzes the synthesis of cardiolipin by transferring a phosphatidyl group from a second CDP-diacylglycerol to PG. It requires a divalent metal cation cofactor.

References:
PMID 22409430, PMID 16305752, PMID 19393038